# Fatty acid metabolism - Saccharolobus sp. A20
KEGG pathway sula01212
Organism: Saccharolobus sp. A20 (Prokaryotes > Archaea > Thermoproteota > Saccharolobus)
Derived from the reference map by orthology, which does not show that the pathway is active here.
Class: Pathway map

## beta-Oxidation (module M00087, partly present)
Step 1: Palmitoyl-CoA => trans-Hexadec-2-enoyl-CoA. Palmitoyl-CoA + FAD <=> trans-Hexadec-2-enoyl-CoA + FADH2 (R01279, EC 1.3.8.7). Catalysed by acyl-CoA dehydrogenase: BFU36_12275.
Step 2: trans-Hexadec-2-enoyl-CoA <=> (S)-3-Hydroxyhexadecanoyl-CoA. (S)-3-Hydroxyhexadecanoyl-CoA <=> trans-Hexadec-2-enoyl-CoA + H2O (R04738, EC 4.2.1.17). Catalysed by enoyl-CoA hydratase: BFU36_09220.
Step 3: (S)-3-Hydroxyhexadecanoyl-CoA <=> 3-Oxopalmitoyl-CoA. Reaction R04737. No gene is listed for this step.
Step 4: 3-Oxopalmitoyl-CoA <=> Tetradecanoyl-CoA + Acetyl-CoA. Tetradecanoyl-CoA + Acetyl-CoA <=> CoA + 3-Oxopalmitoyl-CoA (R03991, EC 2.3.1.16). Catalysed by acetyl-CoA acyltransferase: BFU36_06665.
Step 5: Tetradecanoyl-CoA => trans-Tetradec-2-enoyl-CoA. Tetradecanoyl-CoA + FAD <=> trans-Tetradec-2-enoyl-CoA + FADH2 (R03990, EC 1.3.8.7). Catalysed by acyl-CoA dehydrogenase: BFU36_12275.
Step 6: trans-Tetradec-2-enoyl-CoA <=> (S)-3-Hydroxytetradecanoyl-CoA. (S)-3-Hydroxytetradecanoyl-CoA <=> trans-Tetradec-2-enoyl-CoA + H2O (R04740, EC 4.2.1.17). Catalysed by enoyl-CoA hydratase: BFU36_09220.
Step 7: (S)-3-Hydroxytetradecanoyl-CoA <=> 3-Oxotetradecanoyl-CoA. Reaction R04739. No gene is listed for this step.
Step 8: 3-Oxotetradecanoyl-CoA <=> Lauroyl-CoA + Acetyl-CoA. Lauroyl-CoA + Acetyl-CoA <=> CoA + 3-Oxotetradecanoyl-CoA (R03858, EC 2.3.1.16). Catalysed by acetyl-CoA acyltransferase: BFU36_06665.
Step 9: Lauroyl-CoA => 2-trans-Dodecenoyl-CoA. Lauroyl-CoA + FAD <=> 2-trans-Dodecenoyl-CoA + FADH2 (R03857, EC 1.3.8.7). Catalysed by acyl-CoA dehydrogenase: BFU36_12275.
Step 10: 2-trans-Dodecenoyl-CoA <=> (S)-3-Hydroxydodecanoyl-CoA. (S)-3-Hydroxydodecanoyl-CoA <=> 2-trans-Dodecenoyl-CoA + H2O (R04170, EC 4.2.1.17). Catalysed by enoyl-CoA hydratase: BFU36_09220.
Step 11: (S)-3-Hydroxydodecanoyl-CoA <=> 3-Oxododecanoyl-CoA. Reaction R04741. No gene is listed for this step.
Step 12: 3-Oxododecanoyl-CoA <=> Decanoyl-CoA + Acetyl-CoA. Decanoyl-CoA + Acetyl-CoA <=> CoA + 3-Oxododecanoyl-CoA (R04742, EC 2.3.1.16). Catalysed by acetyl-CoA acyltransferase: BFU36_06665.
Step 13: Decanoyl-CoA => trans-Dec-2-enoyl-CoA. Decanoyl-CoA + FAD <=> trans-Dec-2-enoyl-CoA + FADH2 (R04754, EC 1.3.8.7). Catalysed by acyl-CoA dehydrogenase: BFU36_12275.
Step 14: trans-Dec-2-enoyl-CoA <=> (S)-Hydroxydecanoyl-CoA. (S)-Hydroxydecanoyl-CoA <=> trans-Dec-2-enoyl-CoA + H2O (R04744, EC 4.2.1.17). Catalysed by enoyl-CoA hydratase: BFU36_09220.
Step 15: (S)-Hydroxydecanoyl-CoA <=> 3-Oxodecanoyl-CoA. Reaction R04743. No gene is listed for this step.
Step 16: 3-Oxodecanoyl-CoA <=> Octanoyl-CoA + Acetyl-CoA. Octanoyl-CoA + Acetyl-CoA <=> CoA + 3-Oxodecanoyl-CoA (R03778, EC 2.3.1.16). Catalysed by acetyl-CoA acyltransferase: BFU36_06665.
Step 17: Octanoyl-CoA => trans-Oct-2-enoyl-CoA. Octanoyl-CoA + FAD <=> trans-Oct-2-enoyl-CoA + FADH2 (R03777, EC 1.3.8.7). Catalysed by acyl-CoA dehydrogenase: BFU36_12275.
Step 18: trans-Oct-2-enoyl-CoA <=> (S)-3-Hydroxyoctanoyl-CoA. (S)-3-Hydroxyoctanoyl-CoA <=> trans-Oct-2-enoyl-CoA + H2O (R04746, EC 4.2.1.17). Catalysed by enoyl-CoA hydratase: BFU36_09220.
Step 19: (S)-3-Hydroxyoctanoyl-CoA <=> 3-Oxooctanoyl-CoA. Reaction R04745. No gene is listed for this step.
Step 20: 3-Oxooctanoyl-CoA <=> Hexanoyl-CoA + Acetyl-CoA. Hexanoyl-CoA + Acetyl-CoA <=> CoA + 3-Oxooctanoyl-CoA (R04747, EC 2.3.1.16). Catalysed by acetyl-CoA acyltransferase: BFU36_06665.
Step 21: Hexanoyl-CoA => trans-Hex-2-enoyl-CoA. Hexanoyl-CoA + FAD <=> trans-Hex-2-enoyl-CoA + FADH2 (R04751, EC 1.3.8.7). Catalysed by acyl-CoA dehydrogenase: BFU36_12275.
Step 22: trans-Hex-2-enoyl-CoA <=> (S)-Hydroxyhexanoyl-CoA. (S)-Hydroxyhexanoyl-CoA <=> trans-Hex-2-enoyl-CoA + H2O (R04749, EC 4.2.1.17). Catalysed by enoyl-CoA hydratase: BFU36_09220.
Step 23: (S)-Hydroxyhexanoyl-CoA <=> 3-Oxohexanoyl-CoA. Reaction R04748. No gene is listed for this step.
Step 24: 3-Oxohexanoyl-CoA <=> Butanoyl-CoA + Acetyl-CoA. Acetyl-CoA + Butanoyl-CoA <=> CoA + 3-Oxohexanoyl-CoA (R01177, EC 2.3.1.16, 2.3.1.9). Catalysed by acetyl-CoA C-acetyltransferase: BFU36_04405, BFU36_08040, BFU36_08255, BFU36_08260, BFU36_08745, BFU36_09215, BFU36_10570, BFU36_12715; acetyl-CoA acyltransferase: BFU36_06665.
Step 25: Butanoyl-CoA <=> Crotonoyl-CoA. Butanoyl-CoA + FAD <=> FADH2 + Crotonoyl-CoA (R01175, EC 1.3.8.7). Catalysed by acyl-CoA dehydrogenase: BFU36_12275.
Step 26: Crotonoyl-CoA <=> (S)-3-Hydroxybutanoyl-CoA. (S)-3-Hydroxybutanoyl-CoA <=> Crotonoyl-CoA + H2O (R03026, EC 4.2.1.17). Catalysed by enoyl-CoA hydratase: BFU36_09220.
Step 27: (S)-3-Hydroxybutanoyl-CoA <=> Acetoacetyl-CoA. Reaction R01975. No gene is listed for this step.
Step 28: Acetoacetyl-CoA <=> Acetyl-CoA. 2 Acetyl-CoA <=> CoA + Acetoacetyl-CoA (R00238, EC 2.3.1.16, 2.3.1.9). Catalysed by acetyl-CoA C-acetyltransferase: BFU36_04405, BFU36_08040, BFU36_08255, BFU36_08260, BFU36_08745, BFU36_09215, BFU36_10570, BFU36_12715; acetyl-CoA acyltransferase: BFU36_06665.

## Further reactions
* Acetoacetyl-[acp] => (3R)-3-Hydroxybutanoyl-[acyl-carrier protein]. (3R)-3-Hydroxybutanoyl-[acyl-carrier protein] + NADP+ <=> Acetoacetyl-[acp] + NADPH + H+ (R04533, EC 1.1.1.100). Catalysed by 3-oxoacyl-[acyl-carrier protein] reductase: BFU36_01550, fabG (BFU36_06650), BFU36_06720, fabG (BFU36_10020), BFU36_10090.
* 3-Oxohexanoyl-[acp] => (3R)-3-Hydroxyhexanoyl-[acyl-carrier protein]. (3R)-3-Hydroxyhexanoyl-[acyl-carrier protein] + NADP+ <=> 3-Oxohexanoyl-[acp] + NADPH + H+ (R04953, EC 1.1.1.100). Catalysed by 3-oxoacyl-[acyl-carrier protein] reductase: BFU36_01550, fabG, BFU36_06720, BFU36_10090.
* 3-Oxooctanoyl-[acp] => (3R)-3-Hydroxyoctanoyl-[acyl-carrier protein]. (3R)-3-Hydroxyoctanoyl-[acyl-carrier protein] + NADP+ <=> 3-Oxooctanoyl-[acp] + NADPH + H+ (R04536, EC 1.1.1.100). Catalysed by 3-oxoacyl-[acyl-carrier protein] reductase: BFU36_01550, fabG, BFU36_06720, BFU36_10090.
* 3-Oxodecanoyl-[acp] => (3R)-3-Hydroxydecanoyl-[acyl-carrier protein]. (3R)-3-Hydroxydecanoyl-[acyl-carrier protein] + NADP+ <=> 3-Oxodecanoyl-[acp] + NADPH (R04534, EC 1.1.1.100). Catalysed by 3-oxoacyl-[acyl-carrier protein] reductase: BFU36_01550, fabG, BFU36_06720, BFU36_10090.
* 3-Oxododecanoyl-[acp] => (3R)-3-Hydroxydodecanoyl-[acyl-carrier protein]. (3R)-3-Hydroxydodecanoyl-[acyl-carrier protein] + NADP+ <=> 3-Oxododecanoyl-[acp] + NADPH + H+ (R04964, EC 1.1.1.100). Catalysed by 3-oxoacyl-[acyl-carrier protein] reductase: BFU36_01550, fabG, BFU36_06720, BFU36_10090.
* 3-Oxotetradecanoyl-[acp] => (3R)-3-Hydroxytetradecanoyl-[acyl-carrier protein]. (3R)-3-Hydroxytetradecanoyl-[acyl-carrier protein] + NADP+ <=> 3-Oxotetradecanoyl-[acp] + NADPH + H+ (R04566, EC 1.1.1.100). Catalysed by 3-oxoacyl-[acyl-carrier protein] reductase: BFU36_01550, fabG, BFU36_06720, BFU36_10090.
* 3-Oxohexadecanoyl-[acp] => (3R)-3-Hydroxypalmitoyl-[acyl-carrier protein]. (3R)-3-Hydroxypalmitoyl-[acyl-carrier protein] + NADP+ <=> 3-Oxohexadecanoyl-[acp] + NADPH + H+ (R04543, EC 1.1.1.100). Catalysed by 3-oxoacyl-[acyl-carrier protein] reductase: BFU36_01550, fabG, BFU36_06720, BFU36_10090.
* Hexadecanoic acid => Palmitoyl-CoA. ATP + Hexadecanoic acid + CoA <=> AMP + Palmitoyl-CoA + Diphosphate (R01280, EC 6.2.1.3). Catalysed by long-chain-fatty-acid---CoA ligase: BFU36_03985, BFU36_07495, BFU36_12705.
* 3-Oxostearoyl-[acp] => (3R)-3-Hydroxyoctadecanoyl-[acyl-carrier protein]. 3-Oxostearoyl-[acp] + NADPH + H+ <=> (3R)-3-Hydroxyoctadecanoyl-[acyl-carrier protein] + NADP+ (R07763, EC 1.1.1.100). Catalysed by 3-oxoacyl-[acyl-carrier protein] reductase: BFU36_01550, fabG, BFU36_06720, BFU36_10090.

## Modules complete in this genome
* beta-Oxidation, acyl-CoA synthesis (M00086)
